Phenylalanine metabolism in Chroococcidiopsis thermalis PCC 7203
Subsystem of Path2Models BMID000000142554, a genome-scale metabolic model of Chroococcidiopsis thermalis PCC 7203. It holds 11 reactions and 15 genes.
The model assigns no subsystems; reactions are grouped by the KEGG pathway of their KEGG reaction, so a group may be only a fragment of its pathway. Arrows are two-way because the pipeline did not curate directions.

reaction | equation | compartment | EC | gene rule | PMID
Phenylacetate:CoA ligase | diphosphate(3-) + AMP + phenylacetyl-CoA(4-) <=> CoA + ATP + phenylacetate | intracellular | 6.2.1.-, 6.2.1.30 | Chro_2835 | -
2-phenylacetamide amidohydrolase | H(+) + H2O + 2-phenylacetamide <=> H(+) + NH4(+) + phenylacetate | intracellular | 3.5.1.4 | Chro_1218 or Chro_1990 | -
Phenethylamine:oxygen oxidoreductase (deaminating) | H2O + dioxygen + phenylethylamine <=> NH4(+) + hydrogen peroxide + phenylacetaldehyde | intracellular | 1.4.3.21, 1.4.3.22, 1.4.3.4, 1.4.3.6 | Chro_3560 or Chro_0634 or Chro_0672 or Chro_2389 or Chro_4351 | -
L-phenylalanine:NAD+ oxidoreductase (deaminating) | H2O + NAD(+) + L-phenylalanine <=> H(+) + NADH(2-) + NH4(+) + keto-phenylpyruvate | intracellular | 1.4.1.20, 1.4.1.9 | Chro_2020 or Chro_4062 or Chro_5233 | -
trans-cinnamate,NADH:oxygen oxidoreductase (2,3-hydroxylating) | H(+) + NADH(2-) + dioxygen + (2E)-3-phenylprop-2-enoate <=> (2E)-3-(cis-5,6-dihydroxycyclohexa-1,3-dien-1-yl)prop-2-enoate + NAD(+) | intracellular | 1.14.12.19 | Chro_1300 | -
3-phenylpropanoate,NADH:oxygen oxidoreductase (2,3-hydroxylating) | H(+) + NADH(2-) + 3-phenylpropionate + dioxygen <=> 3-(cis-5,6-dihydroxycyclohexa-1,3-dienyl)propanoate + NAD(+) | intracellular | 1.14.12.19 | Chro_1300 | -
L-Phenylalanine:oxygen oxidoreductase (deaminating) | H2O + dioxygen + L-phenylalanine <=> NH4(+) + keto-phenylpyruvate + hydrogen peroxide | intracellular | 1.4.3.2 | Chro_2020 or Chro_4062 or Chro_5233 | -
Phenylpyruvate:oxygen oxidoreductase (hydroxylating,decarboxylating) | CO(2) + (2-hydroxyphenyl)acetate <=> keto-phenylpyruvate + dioxygen | intracellular | 1.13.11.27 | Chro_1460 or Chro_3313 | -
L-Phenylalanine:oxygen 2-oxidoreductase (decarboxylating) | dioxygen + L-phenylalanine <=> CO(2) + 2-phenylacetamide | intracellular | 1.11.1.21, 1.11.1.7 | Chro_4243 | -
L-Phenylalanine:2-oxoglutarate aminotransferase | 2-oxoglutarate + L-phenylalanine <=> keto-phenylpyruvate + L-glutamate | intracellular | 2.6.1.1, 2.6.1.24, 2.6.1.42, 2.6.1.5, 2.6.1.57, 2.6.1.58, 2.6.1.60, 2.6.1.7, 2.6.1.9 | Chro_2020 or Chro_4062 or Chro_5233 | -
L-phenylalanine:pyruvate aminotransferase | pyruvate + L-phenylalanine <=> keto-phenylpyruvate + L-alanine zwitterion | intracellular | 2.6.1.58 | Chro_2020 or Chro_4062 or Chro_5233 | -

Genes: Chro_2835, Chro_3560, Chro_0634, Chro_0672, Chro_2389, Chro_4351, Chro_1460, Chro_3313, Chro_2020, Chro_4062, Chro_5233, Chro_1218, Chro_1990, Chro_1300, Chro_4243